A KEGG organism pathway
Organism: Battus philenor (pipe-vine swallowtail) (Eukaryotes > Animals > Insects > Lepidoptera)
Derived from the reference map by orthology, which does not show that the pathway is active here.

Reaction sequence 1
1) Oxaloacetate + Acetyl-CoA => Citrate. Citrate + CoA <=> Acetyl-CoA + H2O + Oxaloacetate (R00351, EC 2.3.3.1). Catalysed by citrate synthase: kdn (137922235), 137926150.
2) Citrate => Isocitrate. Citrate <=> cis-Aconitate + H2O (R01325, EC 4.2.1.3). Catalysed by aconitate hydratase: 137927487, mAcon1 (137932009). Then: Isocitrate <=> cis-Aconitate + H2O (R01900, EC 4.2.1.3). Catalysed by aconitate hydratase: 137927487, mAcon1. Alternatively: Citrate <=> Isocitrate (R01324, EC 4.2.1.3). Catalysed by aconitate hydratase: 137927487, mAcon1.
3) Isocitrate => 2-Oxoglutarate. Isocitrate + NADP+ <=> Oxalosuccinate + NADPH + H+ (R01899, EC 1.1.1.42). Catalysed by isocitrate dehydrogenase: 137929521, Idh (137930653). Then: Oxalosuccinate <=> 2-Oxoglutarate + CO2 (R00268, EC 1.1.1.42). Catalysed by isocitrate dehydrogenase: 137929521, Idh. Alternatively: Isocitrate + NADP+ <=> 2-Oxoglutarate + CO2 + NADPH + H+ (R00267, EC 1.1.1.42). Catalysed by isocitrate dehydrogenase: 137929521, Idh. Alternatively: Isocitrate + NAD+ <=> 2-Oxoglutarate + CO2 + NADH + H+ (R00709, EC 1.1.1.41). Catalysed by isocitrate dehydrogenase (NAD+): Idh3g (137922652), Idh3a (137923211), Idh3b (137925976).

Further reactions
3-Methyl-2-oxobutanoic acid <=> L-Valine. L-Valine + 2-Oxoglutarate <=> 3-Methyl-2-oxobutanoic acid + L-Glutamate (R01214, EC 2.6.1.42). Catalysed by branched-chain amino acid aminotransferase: Bcat (137928602).
(S)-3-Methyl-2-oxopentanoic acid <=> L-Isoleucine. L-Isoleucine + 2-Oxoglutarate <=> (S)-3-Methyl-2-oxopentanoic acid + L-Glutamate (R02199, EC 2.6.1.42). Catalysed by branched-chain amino acid aminotransferase: Bcat.
N-Acetylornithine => L-Ornithine. N-Acetylornithine + H2O <=> Acetate + L-Ornithine (R00669, EC 3.5.1.14). Catalysed by aminoacylase: 137930906, 137932787, 137932860, 137933098, 137933694.
2-Oxoglutarate <=> L-Glutamate. L-Alanine + 2-Oxoglutarate <=> Pyruvate + L-Glutamate (R00258, EC 2.6.1.2). Catalysed by alanine transaminase: 137919207, 137919433, 137919567.
Links 2-Oxoglutarate + L-Phenylalanine and L-Glutamate + Phenylpyruvate. L-Phenylalanine + 2-Oxoglutarate <=> Phenylpyruvate + L-Glutamate (R00694, EC 2.6.1.1). Catalysed by aspartate aminotransferase, cytoplasmic: 137929817, Got1 (137929818); aspartate aminotransferase, mitochondrial: Got2 (137921909).
Links 2-Oxoglutarate + L-Tyrosine and L-Glutamate + 3-(4-Hydroxyphenyl)pyruvate. L-Tyrosine + 2-Oxoglutarate <=> 3-(4-Hydroxyphenyl)pyruvate + L-Glutamate (R00734, EC 2.6.1.1). Catalysed by aspartate aminotransferase, cytoplasmic: 137929817, Got1; aspartate aminotransferase, mitochondrial: Got2.
2-Oxoglutarate => Succinyl-CoA. 2-Oxoglutarate + CoA + NAD+ <=> Succinyl-CoA + CO2 + NADH + H+ (R08549, EC 1.2.1.105). Catalysed by 2-oxoglutarate dehydrogenase E1 component: 137930388, Nc73EF (137931043); dihydrolipoyl dehydrogenase: DLDH (137931230); 2-oxoglutarate dehydrogenase E2 component (dihydrolipoamide succinyltransferase): 137920058, 137926178.
2-Oxoadipate => Glutaryl-CoA. 2-Oxoadipate + CoA + NAD+ <=> Glutaryl-CoA + CO2 + NADH + H+ (R01933, EC 1.2.1.-). Catalysed by dihydrolipoyl dehydrogenase: DLDH; 2-oxoglutarate dehydrogenase E2 component (dihydrolipoamide succinyltransferase): 137920058, 137926178; 2-oxoadipate dehydrogenase E1 component: 137923362.
2-Oxoadipate <=> L-2-Aminoadipate. L-2-Aminoadipate + 2-Oxoglutarate <=> 2-Oxoadipate + L-Glutamate (R01939, EC 2.6.1.39). Catalysed by kynurenine/2-aminoadipate aminotransferase: 137924673.
Pyruvate => Acetyl-CoA. Pyruvate + CoA + NAD+ <=> Acetyl-CoA + CO2 + NADH + H+ (R00209, EC 1.2.1.104). Catalysed by pyruvate dehydrogenase E1 component subunit alpha: 137923606, 137923853; pyruvate dehydrogenase E1 component subunit beta: Pdhb (137923990); dihydrolipoyl dehydrogenase: DLDH; pyruvate dehydrogenase E2 component (dihydrolipoyllysine-residue acetyltransferase): muc (137918627).
3-Methyl-2-oxobutanoic acid => 2-Methylpropanoyl-CoA. 3-Methyl-2-oxobutanoic acid + CoA + NAD+ <=> 2-Methylpropanoyl-CoA + CO2 + NADH + H+ (R01210, EC 1.2.1.25). Catalysed by 2-oxoisovalerate dehydrogenase E1 component subunit alpha: BckdhA (137933830); 2-oxoisovalerate dehydrogenase E1 component subunit beta: BckdhB (137931556); dihydrolipoyl dehydrogenase: DLDH; 2-oxoisovalerate dehydrogenase E2 component (dihydrolipoyl transacylase): Dbct (137930974).
2-Oxobutanoate <=> (S)-2-Aminobutanoate. (S)-2-Aminobutanoate + 2-Oxoglutarate <=> 2-Oxobutanoate + L-Glutamate (R10991, EC 2.6.1.42). Catalysed by branched-chain amino acid aminotransferase: Bcat.
2-Oxobutanoate <=> (S)-2-Aminobutanoate. L-Alanine + 2-Oxobutanoate <=> Pyruvate + (S)-2-Aminobutanoate (R10992, EC 2.6.1.44). Catalysed by alanine-glyoxylate transaminase / (R)-3-amino-2-methylpropionate-pyruvate transaminase: 137919586.
(S)-3-Methyl-2-oxopentanoic acid => (S)-2-Methylbutanoyl-CoA. (S)-3-Methyl-2-oxopentanoic acid + CoA + NAD+ <=> (S)-2-Methylbutanoyl-CoA + CO2 + NADH + H+ (R03171, EC 1.2.1.25). Catalysed by 2-oxoisovalerate dehydrogenase E1 component subunit alpha: BckdhA; 2-oxoisovalerate dehydrogenase E1 component subunit beta: BckdhB; dihydrolipoyl dehydrogenase: DLDH; 2-oxoisovalerate dehydrogenase E2 component (dihydrolipoyl transacylase): Dbct.
Oxaloacetate <=> L-Aspartate. L-Aspartate + 2-Oxoglutarate <=> Oxaloacetate + L-Glutamate (R00355, EC 2.6.1.1). Catalysed by aspartate aminotransferase, cytoplasmic: 137929817, Got1; aspartate aminotransferase, mitochondrial: Got2.
4-Methyl-2-oxopentanoate <=> L-Leucine. L-Leucine + 2-Oxoglutarate <=> 4-Methyl-2-oxopentanoate + L-Glutamate (R01090, EC 2.6.1.42). Catalysed by branched-chain amino acid aminotransferase: Bcat.
4-Methyl-2-oxopentanoate => 3-Methylbutanoyl-CoA. 4-Methyl-2-oxopentanoate + CoA + NAD+ <=> 3-Methylbutanoyl-CoA + CO2 + NADH + H+ (R01651, EC 1.2.1.25). Catalysed by 2-oxoisovalerate dehydrogenase E1 component subunit alpha: BckdhA; 2-oxoisovalerate dehydrogenase E1 component subunit beta: BckdhB; dihydrolipoyl dehydrogenase: DLDH; 2-oxoisovalerate dehydrogenase E2 component (dihydrolipoyl transacylase): Dbct.
L-Alanine <=> Pyruvate. L-Alanine + Glyoxylate <=> Pyruvate + Glycine (R00369, EC 2.6.1.44). Catalysed by alanine-glyoxylate transaminase / (R)-3-amino-2-methylpropionate-pyruvate transaminase: 137919586; alanine-glyoxylate transaminase / serine-glyoxylate transaminase / serine-pyruvate transaminase: Agxt (137933400).
Links 2-Oxo-5-methylthiopentanoic acid and Homomethionine. 2-Oxo-5-methylthiopentanoic acid + L-Amino acid <=> Homomethionine + 2-Oxo acid (R08622, EC 2.6.1.-). Catalysed by branched-chain amino acid aminotransferase: Bcat.
Links 2-Oxo-6-methylthiohexanoic acid and Dihomomethionine. 2-Oxo-6-methylthiohexanoic acid + L-Amino acid <=> Dihomomethionine + 2-Oxo acid (R08626, EC 2.6.1.-). Catalysed by branched-chain amino acid aminotransferase: Bcat.

This pathway is 2-Oxocarboxylic acid metabolism - Battus philenor (pipe-vine swallowtail).
KEGG pathway bphi01210
Class: Pathway map

Modules complete in this genome
Lysine degradation, lysine => saccharopine => acetoacetyl-CoA (M00032)
Citrate cycle, first carbon oxidation, oxaloacetate => 2-oxoglutarate (M00010)
Citrate cycle, second carbon oxidation, 2-oxoglutarate => oxaloacetate (M00011)
Pyruvate oxidation, pyruvate => acetyl-CoA (M00307)
